One subsystem of Phycisphaera-mikurensis (paromita98/RECONSTRUCTION-OF-GENOME-SCALE-METABOLIC-MODEL), a genome-scale metabolic model of Phycisphaera mikurensis: 4 reactions.

1. Anthranilate:CoA ligase (AMP-forming), EC 6.2.1.32
   ATP + CoA + Anthranilate -> AMP + PPi + Anthranilyl-CoA  (cytosol)

2. anthranilyl-CoA,NADH:oxygen oxidoreductase (de-aromatizing), EC 1.14.13.40
   2 H+ + O2 + 2 NADH + Anthranilyl-CoA -> H2O + 2 NAD + 2-Amino-5-oxo-cyclohex-1-enecarboxy-CoA  (cytosol)

3. anthranilyl-CoA,NADH:oxygen oxidoreductase (de-aromatizing), EC 1.14.13.40
   2 H+ + O2 + 2 NADPH + Anthranilyl-CoA -> H2O + 2 NADP + 2-Amino-5-oxo-cyclohex-1-enecarboxy-CoA  (cytosol)

4. N-Methylanthranilate:CoA ligase (AMP-forming), EC 6.2.1.32
   ATP + CoA + N-Methylanthranilate -> AMP + PPi + N-Methylanthraniloyl-CoA  (cytosol)

Subsystem: anthranilate degradation II (aerobic)